One subsystem of Bifidobacterium breve DSM 20213 (Lishijiagg/GEM_for_AI_training), a genome-scale metabolic model of Bifidobacterium breve DSM 20213 = JCM 1192: 3 reactions.
The model file names no subsystems; reactions are grouped by the subsystem or pathway that their identifiers have in BiGG, VMH, KEGG or MetaCyc, so a group may be only a fragment of its pathway.

reaction | equation | compartment | EC | gene rule | PMID
Precorrin-4 C11-methyltransferase | S-Adenosyl-L-methionine + Cobalt-precorrin 4 => S-Adenosyl-L-homocysteine + Cobalt-precorrin 5 + H+ | cytosol | 2.1.1.133 | - | -
Precorrin-5 C1-methyltransferase | S-Adenosyl-L-methionine + Cobalt-precorrin 5 + H2O => Acetaldehyde + S-Adenosyl-L-homocysteine + Cobalt-precorrin 6 + H+ | cytosol | 2.1.1.- | - | -
Cob(II)yrinic acid a,c-diamide reductase | 2 Cob(II)yrinate a,c diamide + NADH => 2 Cob(I)yrinate a,c diamide + H+ + NAD+ | cytosol | - | - | -

Subsystem: Vitamins and Cofactor Biosynthesis